Odoribacter_splanchnicus_1651_6_DSM_20712 (opencobra/cobratoolbox): Exchange/demand reaction
Organism: Odoribacter splanchnicus
99 reactions and 100 genes.

1. Demand for ATP, Cytosolic (DM_atp_c_)
   ATP + H2O → ADP + H+ + phosphate  (cytosol)

2. exchange reaction for Pyridoxamine (EX_pydam(e))
   Pyridoxamine ⇌  (extracellular space)
   Genes: 709991.5.peg.3274

3. exchange reaction for Pyridoxal (EX_pydx(e))
   Pyridoxal ⇌  (extracellular space)
   Genes: 709991.5.peg.3274

4. exchange reaction for Pyridoxine (EX_pydxn(e))
   Pyridoxine ⇌  (extracellular space)
   Genes: 709991.5.peg.3274

5. DNA replication (dreplication)
   → DNA replication  (cytosol)
   Genes: 709991.5.peg.730 and 709991.5.peg.792 and (709991.5.peg.2706 or 709991.5.peg.2775 or 709991.5.peg.1260 or 709991.5.peg.3535 or 709991.5.peg.3864 or 709991.5.peg.2138) and 709991.5.peg.671 and (709991.5.peg.786 or 709991.5.peg.3159) and 709991.5.peg.220 and 709991.5.peg.3041 and 709991.5.peg.1110 and 709991.5.peg.2662 and 709991.5.peg.1 and 709991.5.peg.1186 and 709991.5.peg.3312 and 709991.5.peg.1084 and 709991.5.peg.372 and 709991.5.peg.200 and 709991.5.peg.1109

6. Protein biosynthesis (pbiosynthesis)
   → Protein biosynthesis  (cytosol)
   Genes: 709991.5.peg.1780 and 709991.5.peg.2476 and 709991.5.peg.2475 and 709991.5.peg.2480 and 709991.5.peg.2490 and 709991.5.peg.737 and 709991.5.peg.3082 and 709991.5.peg.2478 and 709991.5.peg.2488 and 709991.5.peg.2489 and 709991.5.peg.3298 and 709991.5.peg.2866 and 709991.5.peg.410 and 709991.5.peg.138 and 709991.5.peg.868 and 709991.5.peg.439 and 709991.5.peg.2495 and 709991.5.peg.2484 and 709991.5.peg.2825 and 709991.5.peg.2874 and 709991.5.peg.2108 and 709991.5.peg.2468 and 709991.5.peg.2813 and 709991.5.peg.3044 and 709991.5.peg.51 and 709991.5.peg.2473 and 709991.5.peg.313 and 709991.5.peg.3042 and 709991.5.peg.2872 and 709991.5.peg.2487 and 709991.5.peg.2873 and 709991.5.peg.2100 and 709991.5.peg.412 and 709991.5.peg.437 and 709991.5.peg.2469 and 709991.5.peg.2491 and 709991.5.peg.1166 and 709991.5.peg.736 and 709991.5.peg.2483 and 709991.5.peg.2482 and 709991.5.peg.2653 and 709991.5.peg.2496 and 709991.5.peg.3510 and 709991.5.peg.2486 and 709991.5.peg.2481 and 709991.5.peg.2477 and 709991.5.peg.2474 and 709991.5.peg.1985 and 709991.5.peg.1995 and 709991.5.peg.2889 and 709991.5.peg.2000 and 709991.5.peg.2101 and 709991.5.peg.2479 and 709991.5.peg.267 and 709991.5.peg.2492 and 709991.5.peg.2485 and 709991.5.peg.2429 and 709991.5.peg.2467 and 709991.5.peg.738 and 709991.5.peg.2099 and 709991.5.peg.606 and 709991.5.peg.2493 and 709991.5.peg.2049 and 709991.5.peg.914 and 709991.5.peg.2558 and 709991.5.peg.2465 and 709991.5.peg.438

7. RNA transcription (rtranscription)
   → RNA transcription  (cytosol)
   Genes: 709991.5.peg.1487 and (709991.5.peg.1699 or 709991.5.peg.2226) and 709991.5.peg.2905 and 709991.5.peg.2466 and 709991.5.peg.455 and 709991.5.peg.2097 and 709991.5.peg.3163 and 709991.5.peg.2098 and 709991.5.peg.2032

Boundary reactions, cytosol, leaves the system: 4-Hydroxy-benzyl alcohol; cardiolipin (tetraoctadecanoyl, n-C18:0); cardiolipin (14-methyl-hexadecanoyl, anteiso-C17); cardiolipin (15-methyl-hexadecanoyl, iso-C17); KDO(2)-lipid IV(A) with laurate; teichuronic acid (GlcA + GalNac, 45 repeating unit).

Boundary reactions, cytosol, both ways: 4,5-dihydroxy-2,3-pentanedione; Produced biomass.

Boundary reactions, extracellular space, both ways: 1,2-Diacyl-sn-glycerol (dioctadecanoyl, n-C18:0); 4-Aminobutanoate; 4-hydroxybenzoate; trans-4-hydroxy-L-proline; acetate; Adenosine; Adenosylcobalamin; L-arabinose; Arabinotriose; L-argininium(1+); L-asparagine; butyrate; calcium(2+); Cob(I)alamin; Cob(II)alamin; Cadmium; L-cysteinylglycine; Citrate; Chloride; carbon dioxide; Co2+; Cu2+; L-cysteine; Cytidine; 2-deoxyadenosine; Deoxycytidine; Dextrin; Deoxyguanosine; Deoxyinosine; Deoxyuridine; Fe2+; Fe3+; Formate; glycolaldehyde; D-glucose; L-glutamate(1-); Glycine; glycine betaine; Glycerol; Glycerol 3-phosphate; proton; Hydrogen; Water; Hexadecanoate (n-C16:0); Hg2+; indole-3-acetate; Indole; Inosine; Isobutyrate, 2-Methylpropanoate; Isocaproate; Isovalerate, 3-Methylbutanoate; potassium; (R)-lactate; Lactose; L-leucine; L-lysinium(1+); (S)-malate(2-); D-Mannose; L-methionine; magnesium; Mn2+; Sodium; Nicotinate; Ammonium; O2; octadecanoate (n-C18:0); Lead; Protoheme; hydrogenphosphate; propionate; L-proline; L-serine; Siroheme; sulfate; Spermidine; Succinate; L-threonine; Thymidine; L-tryptophan; tetradecanoate (n-C14:0); Urea; Uridine; L-valine; Zinc.

Genes: 709991.5.peg.3274, 709991.5.peg.730, 709991.5.peg.792, 709991.5.peg.2706, 709991.5.peg.2775, 709991.5.peg.1260, 709991.5.peg.3535, 709991.5.peg.3864, 709991.5.peg.2138, 709991.5.peg.671, 709991.5.peg.786, 709991.5.peg.3159, 709991.5.peg.220, 709991.5.peg.3041, 709991.5.peg.1110, 709991.5.peg.2662, 709991.5.peg.1, 709991.5.peg.1186, 709991.5.peg.3312, 709991.5.peg.1084, 709991.5.peg.372, 709991.5.peg.200, 709991.5.peg.1109, 709991.5.peg.1780, 709991.5.peg.2476, 709991.5.peg.2475, 709991.5.peg.2480, 709991.5.peg.2490, 709991.5.peg.737, 709991.5.peg.3082, 709991.5.peg.2478, 709991.5.peg.2488, 709991.5.peg.2489, 709991.5.peg.3298, 709991.5.peg.2866, 709991.5.peg.410, 709991.5.peg.138, 709991.5.peg.868, 709991.5.peg.439, 709991.5.peg.2495, 709991.5.peg.2484, 709991.5.peg.2825, 709991.5.peg.2874, 709991.5.peg.2108, 709991.5.peg.2468, 709991.5.peg.2813, 709991.5.peg.3044, 709991.5.peg.51, 709991.5.peg.2473, 709991.5.peg.313, 709991.5.peg.3042, 709991.5.peg.2872, 709991.5.peg.2487, 709991.5.peg.2873, 709991.5.peg.2100, 709991.5.peg.412, 709991.5.peg.437, 709991.5.peg.2469, 709991.5.peg.2491, 709991.5.peg.1166, 709991.5.peg.736, 709991.5.peg.2483, 709991.5.peg.2482, 709991.5.peg.2653, 709991.5.peg.2496, 709991.5.peg.3510, 709991.5.peg.2486, 709991.5.peg.2481, 709991.5.peg.2477, 709991.5.peg.2474, 709991.5.peg.1985, 709991.5.peg.1995, 709991.5.peg.2889, 709991.5.peg.2000, 709991.5.peg.2101, 709991.5.peg.2479, 709991.5.peg.267, 709991.5.peg.2492, 709991.5.peg.2485, 709991.5.peg.2429, 709991.5.peg.2467, 709991.5.peg.738, 709991.5.peg.2099, 709991.5.peg.606, 709991.5.peg.2493, 709991.5.peg.2049, 709991.5.peg.914, 709991.5.peg.2558, 709991.5.peg.2465, 709991.5.peg.438, 709991.5.peg.1487, 709991.5.peg.1699, 709991.5.peg.2226, 709991.5.peg.2905, 709991.5.peg.2466, 709991.5.peg.455, 709991.5.peg.2097, 709991.5.peg.3163, 709991.5.peg.2098, 709991.5.peg.2032